# Chlorocyclohexane and chlorobenzene degradation - Agrobacterium vitis VAR03-1
KEGG pathway avf00361
Organism: Agrobacterium vitis VAR03-1 (Prokaryotes > Bacteria > Alphaproteobacteria > Agrobacterium)
Projected from a reference pathway through KEGG orthologs, so not all of it need apply to this organism.
Only part of this genome's gene assignments is listed here.
Class: Metabolism > Xenobiotics biodegradation and metabolism

Reactions
  2-Chloromaleylacetate => 2-Maleylacetate. 2-Chloromaleylacetate + NADH <=> 2-Maleylacetate + NAD+ + Cl- (R05355, EC 1.3.1.32). Catalysed by maleylacetate reductase: macA (RvVAR031_pl02690).
  Benzene-1,2,4-triol => 2-Maleylacetate. Benzene-1,2,4-triol + Oxygen <=> 2-Maleylacetate (R03891, EC 1.13.11.37). Catalysed by hydroxyquinol 1,2-dioxygenase: RvVAR031_pl02660.
  2,5-Dichloro-4-oxohex-2-enedioate => 2-Chloro-3-oxoadipate. 2,5-Dichloro-4-oxohex-2-enedioate + 2 NADH + 2 H+ <=> 2-Chloro-3-oxoadipate + Hydrochloric acid + 2 NAD+ (R06848, EC 1.3.1.32). Catalysed by maleylacetate reductase: macA.
  Chloroacetic acid => Glycolate. Chloroacetic acid + H2O <=> Glycolate + Hydrochloric acid (R05287, EC 3.8.1.2). Catalysed by 2-haloacid dehalogenase: RvVAR031_43030.
  2,4-Dichlorophenol => 3,5-Dichlorocatechol. 2,4-Dichlorophenol + Oxygen + NADPH + H+ <=> 3,5-Dichlorocatechol + NADP+ + H2O (R03997, EC 1.14.13.20). Catalysed by 2,4-dichlorophenol 6-monooxygenase: RvVAR031_pl02700.
  4-Chlorophenol => 4-Chlorocatechol. 4-Chlorophenol + Oxygen + NADPH + H+ <=> 4-Chlorocatechol + NADP+ + H2O (R05441, EC 1.14.13.20). Catalysed by 2,4-dichlorophenol 6-monooxygenase: RvVAR031_pl02700.
  4-Chlorocatechol => 3-Chloro-cis,cis-muconate. 4-Chlorocatechol + Oxygen <=> 3-Chloro-cis,cis-muconate (R04258, EC 1.13.11.1). Catalysed by catechol 1,2-dioxygenase: catA (RvVAR031_pl03300), RvVAR031_pl03700.
  3-Chloro-cis,cis-muconate => Protoanemonin. 3-Chloro-cis,cis-muconate <=> Protoanemonin + Hydrochloric acid + CO2 (R05390, EC 5.5.1.1). Catalysed by muconate cycloisomerase: catB (RvVAR031_pl03280).
  4-Chlorocatechol => 5-Chloro-2-hydroxymuconic semialdehyde. 4-Chlorocatechol + Oxygen <=> 5-Chloro-2-hydroxymuconic semialdehyde (R05406, EC 1.13.11.2). Catalysed by catechol 2,3-dioxygenase: RvVAR031_12770.
  Tetrachlorocatechol => Tetrachloro-cis,cis-muconate. Tetrachlorocatechol + Oxygen <=> Tetrachloro-cis,cis-muconate (R09134, EC 1.13.11.1). Catalysed by catechol 1,2-dioxygenase: catA, RvVAR031_pl03700.
  2,3,5-Trichloromaleylacetate => 2,4-Dichloro-3-oxoadipate. 2,3,5-Trichloromaleylacetate + 2 NADH + 2 H+ <=> 2,4-Dichloro-3-oxoadipate + 2 NAD+ + Hydrochloric acid (R09137, EC 1.3.1.32). Catalysed by maleylacetate reductase: macA.
  2,3,5-Trichloromaleylacetate => 2,4-Dichloro-3-oxoadipate. 2,3,5-Trichloromaleylacetate + 2 NADPH + 2 H+ <=> 2,4-Dichloro-3-oxoadipate + 2 NADP+ + Hydrochloric acid (R09138, EC 1.3.1.32). Catalysed by maleylacetate reductase: macA.
